One subsystem of iECs_1301 (pascalaldo/bigg_models_data), a genome-scale metabolic model of an organism or community that the file does not name: 132 reactions and 49 genes.
The model file names no subsystems; reactions are grouped by the subsystem or pathway that their identifiers have in BiGG, VMH, KEGG or MetaCyc, so a group may be only a fragment of its pathway.

reaction | equation | compartment | EC | gene rule | PMID
3-oxoacyl-[acyl-carrier-protein] reductase (n-C4:0) | Acetoacetyl-ACP + H+ + NADPH <=> (3R)-3-Hydroxyacyl-[acyl-carrier protein] + NADP+ | cytosol | 1.1.1.100 | ECs1471 | -
3-hydroxyacyl-[acyl-carrier-protein] dehydratase (n-C4:0) | (3R)-3-Hydroxyacyl-[acyl-carrier protein] => But-2-enoyl-[acyl-carrier protein] + H2O | cytosol | 4.2.1.58 | ECs1038 or ECs0182 | -
enoyl-[acyl-carrier-protein] reductase (NADH) (n-C4:0) | But-2-enoyl-[acyl-carrier protein] + H+ + NADH => Butyryl-ACP (n-C4:0ACP) + NAD+ | cytosol | 2.3.1.- | ECs1861 | -
3-oxoacyl-[acyl-carrier-protein] synthase (n-C6:0) | Butyryl-ACP (n-C4:0ACP) + H+ + Malonyl-[acyl-carrier protein] => 3-Oxohexanoyl-[acyl-carrier protein] + acyl carrier protein + CO2 | cytosol | 2.3.1.86 | ECs1473 or ECs3207 | -
3-oxoacyl-[acyl-carrier-protein] reductase (n-C6:0) | 3-Oxohexanoyl-[acyl-carrier protein] + H+ + NADPH <=> (R)-3-Hydroxyhexanoyl-[acyl-carrier protein] + NADP+ | cytosol | 1.1.1.100, 2.3.1.-, 2.3.1.85 | ECs1471 | -
3-hydroxyacyl-[acyl-carrier-protein] dehydratase (n-C6:0) | (R)-3-Hydroxyhexanoyl-[acyl-carrier protein] => H2O + trans-Hex-2-enoyl-[acyl-carrier protein] | cytosol | 2.3.1.-, 2.3.1.85, 2.3.1.86 | ECs1038 or ECs0182 | -
enoyl-[acyl-carrier-protein] reductase (NADH) (n-C6:0) | H+ + NADH + trans-Hex-2-enoyl-[acyl-carrier protein] => Hexanoyl-ACP (n-C6:0ACP) + NAD+ | cytosol | 2.3.1.- | ECs1861 | -
3-oxoacyl-[acyl-carrier-protein] synthase (n-C8:0) | H+ + Hexanoyl-ACP (n-C6:0ACP) + Malonyl-[acyl-carrier protein] => 3-Oxooctanoyl-[acyl-carrier protein] + acyl carrier protein + CO2 | cytosol | 2.3.1.86 | ECs3207 or ECs1473 | -
3-oxoacyl-[acyl-carrier-protein] reductase (n-C8:0) | 3-Oxooctanoyl-[acyl-carrier protein] + H+ + NADPH <=> (R)-3-Hydroxyoctanoyl-[acyl-carrier protein] + NADP+ | cytosol | 1.1.1.100, 2.3.1.-, 2.3.1.85 | ECs1471 | -
3-hydroxyacyl-[acyl-carrier-protein] dehydratase (n-C8:0) | (R)-3-Hydroxyoctanoyl-[acyl-carrier protein] => H2O + trans-Oct-2-enoyl-[acyl-carrier protein] | cytosol | 2.3.1.-, 2.3.1.85, 2.3.1.86 | ECs1038 or ECs0182 | -
enoyl-[acyl-carrier-protein] reductase (NADH) (n-C8:0) | H+ + NADH + trans-Oct-2-enoyl-[acyl-carrier protein] => NAD+ + Octanoyl-ACP (n-C8:0ACP) | cytosol | 2.3.1.- | ECs1861 | -
3-oxoacyl-[acyl-carrier-protein] synthase (n-C10:0) | H+ + Malonyl-[acyl-carrier protein] + Octanoyl-ACP (n-C8:0ACP) => 3-Oxodecanoyl-[acyl-carrier protein] + acyl carrier protein + CO2 | cytosol | 2.3.1.86 | ECs3207 or ECs1473 | -
3-oxoacyl-[acyl-carrier-protein] reductase (n-C10:0) | 3-Oxodecanoyl-[acyl-carrier protein] + H+ + NADPH <=> (R)-3-Hydroxydecanoyl-[acyl-carrier protein] + NADP+ | cytosol | 1.1.1.100, 2.3.1.-, 2.3.1.85 | ECs1471 | -
3-hydroxyacyl-[acyl-carrier-protein] dehydratase (n-C10:0) | (R)-3-Hydroxydecanoyl-[acyl-carrier protein] => H2O + trans-Dec-2-enoyl-[acyl-carrier protein] | cytosol | 2.3.1.-, 2.3.1.85, 2.3.1.86 | ECs1038 or ECs0182 | -
enoyl-[acyl-carrier-protein] reductase (NADH) (n-C10:0) | H+ + NADH + trans-Dec-2-enoyl-[acyl-carrier protein] => Decanoyl-ACP (n-C10:0ACP) + NAD+ | cytosol | 2.3.1.- | ECs1861 | -
3-oxoacyl-[acyl-carrier-protein] synthase (n-C12:0) | Decanoyl-ACP (n-C10:0ACP) + H+ + Malonyl-[acyl-carrier protein] => 3-Oxododecanoyl-[acyl-carrier protein] + acyl carrier protein + CO2 | cytosol | 2.3.1.86 | ECs1473 or ECs3207 | -
3-oxoacyl-[acyl-carrier-protein] reductase (n-C12:0) | 3-Oxododecanoyl-[acyl-carrier protein] + H+ + NADPH <=> (R)-3-Hydroxydodecanoyl-[acyl-carrier protein] + NADP+ | cytosol | 1.1.1.100, 2.3.1.-, 2.3.1.85 | ECs1471 | -
3-hydroxyacyl-[acyl-carrier-protein] dehydratase (n-C12:0) | (R)-3-Hydroxydodecanoyl-[acyl-carrier protein] => H2O + trans-Dodec-2-enoyl-[acyl-carrier protein] | cytosol | 2.3.1.-, 2.3.1.85, 2.3.1.86 | ECs0182 or ECs1038 | -
enoyl-[acyl-carrier-protein] reductase (NADH) (n-C12:0) | H+ + NADH + trans-Dodec-2-enoyl-[acyl-carrier protein] => Dodecanoyl-ACP (n-C12:0ACP) + NAD+ | cytosol | 2.3.1.- | ECs1861 | -
3-oxoacyl-[acyl-carrier-protein] synthase (n-C14:0) | Dodecanoyl-ACP (n-C12:0ACP) + H+ + Malonyl-[acyl-carrier protein] => 3-Oxotetradecanoyl-[acyl-carrier protein] + acyl carrier protein + CO2 | cytosol | 2.3.1.86 | ECs3207 or ECs1473 | -
3-oxoacyl-[acyl-carrier-protein] reductase (n-C14:0) | 3-Oxotetradecanoyl-[acyl-carrier protein] + H+ + NADPH <=> (R)-3-Hydroxytetradecanoyl-[acyl-carrier protein] + NADP+ | cytosol | 1.1.1.100, 2.3.1.-, 2.3.1.85 | ECs1471 | -
3-hydroxyacyl-[acyl-carrier-protein] dehydratase (n-C14:0) | (R)-3-Hydroxytetradecanoyl-[acyl-carrier protein] => H2O + trans-Tetradec-2-enoyl-[acyl-carrier protein] | cytosol | 2.3.1.-, 2.3.1.85, 2.3.1.86 | ECs1038 or ECs0182 | -
enoyl-[acyl-carrier-protein] reductase (NADH) (n-C14:0) | H+ + NADH + trans-Tetradec-2-enoyl-[acyl-carrier protein] => Myristoyl-ACP (n-C14:0ACP) + NAD+ | cytosol | 2.3.1.- | ECs1861 | -
3-oxoacyl-[acyl-carrier-protein] synthase (n-C16:0) | H+ + Malonyl-[acyl-carrier protein] + Myristoyl-ACP (n-C14:0ACP) => 3-Oxohexadecanoyl-[acyl-carrier protein] + acyl carrier protein + CO2 | cytosol | 2.3.1.86 | ECs3207 or ECs1473 | -
3-oxoacyl-[acyl-carrier-protein] reductase (n-C16:0) | 3-Oxohexadecanoyl-[acyl-carrier protein] + H+ + NADPH <=> R-3-hydroxypalmitoyl-[acyl-carrier protein] + NADP+ | cytosol | 1.1.1.100, 2.3.1.-, 2.3.1.85 | ECs1471 | -
3-hydroxyacyl-[acyl-carrier-protein] dehydratase (n-C16:0) | R-3-hydroxypalmitoyl-[acyl-carrier protein] => H2O + trans-Hexadec-2-enoyl-[acyl-carrier protein] | cytosol | 2.3.1.-, 2.3.1.85, 2.3.1.86 | ECs1038 or ECs0182 | -
enoyl-[acyl-carrier-protein] reductase (NADH) (n-C16:0) | H+ + NADH + trans-Hexadec-2-enoyl-[acyl-carrier protein] => NAD+ + Palmitoyl-ACP (n-C16:0ACP) | cytosol | 1.3.1.9 | ECs1861 | -
3-oxoacyl-[acyl-carrier-protein] synthase (n-C18:0) | H+ + Malonyl-[acyl-carrier protein] + Palmitoyl-ACP (n-C16:0ACP) => 3-Oxooctadecanoyl-[acyl-carrier protein] + acyl carrier protein + CO2 | cytosol | 2.3.1.41 | ECs1473 or ECs3207 | -
3-oxoacyl-[acyl-carrier-protein] reductase (n-C18:0) | 3-Oxooctadecanoyl-[acyl-carrier protein] + H+ + NADPH <=> (R)-3-Hydroxyoctadecanoyl-[acyl-carrier protein] + NADP+ | cytosol | 1.1.1.100 | ECs1471 | -
3-hydroxyacyl-[acyl-carrier-protein] dehydratase (n-C18:0) | (R)-3-Hydroxyoctadecanoyl-[acyl-carrier protein] => H2O + trans-octadec-2-enoyl-[acyl-carrier protein] | cytosol | 2.3.1.-, 4.2.1.-, 4.2.1.61 | ECs1038 or ECs0182 | -
enoyl-[acyl-carrier-protein] reductase (NADH) (n-C18:0) | H+ + NADH + trans-octadec-2-enoyl-[acyl-carrier protein] => NAD+ + Octadecanoyl-ACP (n-C18:0ACP) | cytosol | 1.3.1.9 | ECs1861 | -
enoyl-[acyl-carrier-protein] reductase (NADPH) (n-C18:0) | H+ + NADPH + trans-octadec-2-enoyl-[acyl-carrier protein] => NADP+ + Octadecanoyl-ACP (n-C18:0ACP) | cytosol | 1.3.1.10 | ECs1861 | -
acyl-[acyl-carrier-protein] synthetase (n-C14:0) | acyl carrier protein + ATP + tetradecanoate (n-C14:0) => AMP + Myristoyl-ACP (n-C14:0ACP) + Diphosphate | cytosol | 6.2.1.20 | ECs3693 and ECs1472 | -
fatty-acyl-ACP hydrolase | H2O + Myristoyl-ACP (n-C14:0ACP) => acyl carrier protein + H+ + tetradecanoate (n-C14:0) | cytosol | 3.1.2.14 | ECs0455 | -
acyl-[acyl-carrier-protein] synthetase  (n-C14:1) | acyl carrier protein + ATP + tetradecenoate (n-C14:1) => AMP + Diphosphate + cis-tetradec-7-enoyl-[acyl-carrier protein] (n-C14:1) | cytosol | 6.2.1.20 | ECs3693 and ECs1472 | -
3-oxoacyl-[acyl-carrier-protein] synthase (n-C16:1) | H+ + Malonyl-[acyl-carrier protein] + cis-tetradec-7-enoyl-[acyl-carrier protein] (n-C14:1) => 3-oxo-cis-palm-9-eoyl-[acyl-carrier protein] + acyl carrier protein + CO2 | cytosol | 2.3.1.41 | ECs3207 | -
3-oxoacyl-[acyl-carrier-protein] reductase (n-C16:1) | 3-oxo-cis-palm-9-eoyl-[acyl-carrier protein] + H+ + NADPH => (R)-3-hydroxy-cis-palm-9-eoyl-[acyl-carrier protein] + NADP+ | cytosol | 1.1.1.100 | ECs1471 | -
3-hydroxyacyl-[acyl-carrier-protein] dehydratase (n-C16:1) | (R)-3-hydroxy-cis-palm-9-eoyl-[acyl-carrier protein] => H2O + trans-3-cis-9-palmitoleoyl-[acyl-carrier protein] | cytosol | 4.2.1.61 | ECs0182 or ECs1038 | -
enoyl-[acyl-carrier-protein] reductase (NADH) (n-C16:1) | H+ + NADH + trans-3-cis-9-palmitoleoyl-[acyl-carrier protein] => cis-hexadec-9-enoyl-[acyl-carrier protein] (n-C16:1) + NAD+ | cytosol | 1.3.1.9 | ECs1861 | -
3-oxoacyl-[acyl-carrier-protein] synthase (n-C18:1) | H+ + cis-hexadec-9-enoyl-[acyl-carrier protein] (n-C16:1) + Malonyl-[acyl-carrier protein] => 3-oxo-cis-vacc-11-enoyl-[acyl-carrier protein] + acyl carrier protein + CO2 | cytosol | 2.3.1.179 | ECs1473 | -
3-oxoacyl-[acyl-carrier-protein] reductase (n-C18:1) | 3-oxo-cis-vacc-11-enoyl-[acyl-carrier protein] + H+ + NADPH => (R)-3-hydroxy-cis-vacc-11-enoyl-[acyl-carrier protein] + NADP+ | cytosol | 1.1.1.100 | ECs1471 | -
3-hydroxyacyl-[acyl-carrier-protein] dehydratase (n-C18:1) | (R)-3-hydroxy-cis-vacc-11-enoyl-[acyl-carrier protein] => H2O + trans-3-cis-11-vacceoyl-[acyl-carrier protein] | cytosol | 4.2.1.61 | ECs1038 or ECs0182 | -
enoyl-[acyl-carrier-protein] reductase (NADH) (n-C18:1) | H+ + NADH + trans-3-cis-11-vacceoyl-[acyl-carrier protein] => NAD+ + cis-octadec-11-enoyl-[acyl-carrier protein] (n-C18:1) | cytosol | 1.3.1.9 | ECs1861 | -
enoyl-[acyl-carrier-protein] reductase (NADPH) (n-C18:1) | H+ + NADPH + trans-3-cis-11-vacceoyl-[acyl-carrier protein] => NADP+ + cis-octadec-11-enoyl-[acyl-carrier protein] (n-C18:1) | cytosol | 1.3.1.10 | ECs1861 | -
acyl-[acyl-carrier-protein] synthetase  (n-C16:0) | acyl carrier protein + ATP + Hexadecanoate (n-C16:0) => AMP + Palmitoyl-ACP (n-C16:0ACP) + Diphosphate | cytosol | 6.2.1.20 | ECs3693 and ECs1472 | -
fatty-acyl-ACP hydrolase | H2O + Palmitoyl-ACP (n-C16:0ACP) => acyl carrier protein + H+ + Hexadecanoate (n-C16:0) | cytosol | 3.1.2.14 | ECs0455 | -
acyl-[acyl-carrier-protein] synthetase  (n-C16:1) | acyl carrier protein + ATP + Hexadecenoate (n-C16:1) => AMP + cis-hexadec-9-enoyl-[acyl-carrier protein] (n-C16:1) + Diphosphate | cytosol | - | ECs3693 and ECs1472 | -
fatty-acyl-ACP hydrolase | H2O + cis-hexadec-9-enoyl-[acyl-carrier protein] (n-C16:1) => acyl carrier protein + H+ + Hexadecenoate (n-C16:1) | cytosol | 3.1.2.14 | ECs0455 | -
acyl-[acyl-carrier-protein] synthetase  (n-C18:1) | acyl carrier protein + ATP + octadecenoate (n-C18:1) => AMP + cis-octadec-11-enoyl-[acyl-carrier protein] (n-C18:1) + Diphosphate | cytosol | - | ECs3693 and ECs1472 | -
acyl-[acyl-carrier-protein] synthetase  (n-C18:0) | acyl carrier protein + ATP + octadecanoate (n-C18:0) => AMP + Octadecanoyl-ACP (n-C18:0ACP) + Diphosphate | cytosol | 6.2.1.20 | ECs3693 and ECs1472 | -
acyl-[acyl-carrier-protein] synthetase  (n-C12:0) | acyl carrier protein + ATP + Dodecanoate (n-C12:0) => AMP + Dodecanoyl-ACP (n-C12:0ACP) + Diphosphate | cytosol | 6.2.1. | ECs3693 and ECs1472 | -
fatty-acyl-ACP hydrolase | Dodecanoyl-ACP (n-C12:0ACP) + H2O => acyl carrier protein + Dodecanoate (n-C12:0) + H+ | cytosol | 3.1.2.21 | ECs0455 | -
acyl-[acyl-carrier-protein] synthetase  (n-C10:0) | acyl carrier protein + ATP + Decanoate (n-C10:0) => AMP + Decanoyl-ACP (n-C10:0ACP) + Diphosphate | cytosol | 6.2.1.20 | ECs3693 and ECs1472 | -
fatty-acyl-ACP hydrolase | Decanoyl-ACP (n-C10:0ACP) + H2O => acyl carrier protein + Decanoate (n-C10:0) + H+ | cytosol | 3.1.2.21 | ECs0455 | -
acyl-[acyl-carrier-protein] synthetase  (n-C8:0) | acyl carrier protein + ATP + octanoate (n-C8:0) => AMP + Octanoyl-ACP (n-C8:0ACP) + Diphosphate | cytosol | 6.2.1. | ECs3693 and ECs1472 | -
fatty-acyl-ACP hydrolase | H2O + Octanoyl-ACP (n-C8:0ACP) => acyl carrier protein + H+ + octanoate (n-C8:0) | cytosol | 3.1.2.21 | ECs0455 | -
enoyl-[acyl-carrier-protein] reductase (NADPH) (n-C16:1) | H+ + NADPH + trans-3-cis-9-palmitoleoyl-[acyl-carrier protein] => cis-hexadec-9-enoyl-[acyl-carrier protein] (n-C16:1) + NADP+ | cytosol | 1.3.1.10 | ECs1861 | -
fatty-acyl-ACP hydrolase | H2O + cis-tetradec-7-enoyl-[acyl-carrier protein] (n-C14:1) => acyl carrier protein + H+ + tetradecenoate (n-C14:1) | cytosol | 3.1.2.14 | ECs0455 | -
enoyl-[acyl-carrier-protein] reductase (NADPH) (n-C16:0) | H+ + NADPH + trans-Hexadec-2-enoyl-[acyl-carrier protein] => NADP+ + Palmitoyl-ACP (n-C16:0ACP) | cytosol | 1.3.1.10 | ECs1861 | -
enoyl-[acyl-carrier-protein] reductase (NADPH) (n-C14:0) | H+ + NADPH + trans-Tetradec-2-enoyl-[acyl-carrier protein] => Myristoyl-ACP (n-C14:0ACP) + NADP+ | cytosol | 2.3.1.86 | ECs1861 | -
enoyl-[acyl-carrier-protein] reductase (NADPH) (n-C12:0) | H+ + NADPH + trans-Dodec-2-enoyl-[acyl-carrier protein] => Dodecanoyl-ACP (n-C12:0ACP) + NADP+ | cytosol | 2.3.1.86 | ECs1861 | -
enoyl-[acyl-carrier-protein] reductase (NADPH) (n-C10:0) | H+ + NADPH + trans-Dec-2-enoyl-[acyl-carrier protein] => Decanoyl-ACP (n-C10:0ACP) + NADP+ | cytosol | 2.3.1.86 | ECs1861 | -
trans-2-decenoyl-ACP isomerase | trans-Dec-2-enoyl-[acyl-carrier protein] <=> cis-dec-3-enoyl-[acyl-carrier protein] (n-C10:1) | cytosol | - | ECs1038 | -
3-oxoacyl-[acyl-carrier-protein] synthase (n-C12:1) | cis-dec-3-enoyl-[acyl-carrier protein] (n-C10:1) + H+ + Malonyl-[acyl-carrier protein] => 3-oxo-cis-dodec-5-enoyl-[acyl-carrier protein] + acyl carrier protein + CO2 | cytosol | 2.3.1.41 | ECs3207 | -
3-oxoacyl-[acyl-carrier-protein] reductase (n-C12:1) | 3-oxo-cis-dodec-5-enoyl-[acyl-carrier protein] + H+ + NADPH => (R)-3-hydroxy-cis-dodec-5-enoyl-[acyl-carrier protein] + NADP+ | cytosol | 1.1.1.100 | ECs1471 | -
3-hydroxyacyl-[acyl-carrier-protein] dehydratase (n-C12:1) | (R)-3-hydroxy-cis-dodec-5-enoyl-[acyl-carrier protein] => H2O + trans-3-cis-5-dodecenoyl-[acyl-carrier protein] | cytosol | 4.2.1.61 | ECs0182 or ECs1038 | -
enoyl-[acyl-carrier-protein] reductase (NADH) (n-C12:1) | H+ + NADH + trans-3-cis-5-dodecenoyl-[acyl-carrier protein] => cis-dodec-5-enoyl-[acyl-carrier protein] (n-C12:1) + NAD+ | cytosol | 1.3.1.9 | ECs1861 | -
3-oxoacyl-[acyl-carrier-protein] synthase (n-C14:1) | cis-dodec-5-enoyl-[acyl-carrier protein] (n-C12:1) + H+ + Malonyl-[acyl-carrier protein] => 3-oxo-cis-myristol-7-eoyl-[acyl-carrier protein] + acyl carrier protein + CO2 | cytosol | 2.3.1.41 | ECs3207 | -
3-oxoacyl-[acyl-carrier-protein] reductase (n-C14:1) | 3-oxo-cis-myristol-7-eoyl-[acyl-carrier protein] + H+ + NADPH => (R)-3-hydroxy-cis-myristol-7-eoyl-[acyl-carrier protein] + NADP+ | cytosol | 1.1.1.100 | ECs1471 | -
3-hydroxyacyl-[acyl-carrier-protein] dehydratase (n-C14:1) | (R)-3-hydroxy-cis-myristol-7-eoyl-[acyl-carrier protein] => H2O + trans-3-cis-7-myristoleoyl-[acyl-carrier protein] | cytosol | 4.2.1.61 | ECs1038 or ECs0182 | -
enoyl-[acyl-carrier-protein] reductase (NADH) (n-C14:1) | H+ + NADH + trans-3-cis-7-myristoleoyl-[acyl-carrier protein] => NAD+ + cis-tetradec-7-enoyl-[acyl-carrier protein] (n-C14:1) | cytosol | 1.3.1.9 | ECs1861 | -
enoyl-[acyl-carrier-protein] reductase (NADPH) (n-C14:1) | H+ + NADPH + trans-3-cis-7-myristoleoyl-[acyl-carrier protein] => NADP+ + cis-tetradec-7-enoyl-[acyl-carrier protein] (n-C14:1) | cytosol | 1.3.1.10 | ECs1861 | -
enoyl-[acyl-carrier-protein] reductase (NADPH) (n-C12:1) | H+ + NADPH + trans-3-cis-5-dodecenoyl-[acyl-carrier protein] => cis-dodec-5-enoyl-[acyl-carrier protein] (n-C12:1) + NADP+ | cytosol | 1.3.1.10 | ECs1861 | -
enoyl-[acyl-carrier-protein] reductase (NADPH) (n-C8:0) | H+ + NADPH + trans-Oct-2-enoyl-[acyl-carrier protein] => NADP+ + Octanoyl-ACP (n-C8:0ACP) | cytosol | 2.3.1.86 | ECs1861 | -
enoyl-[acyl-carrier-protein] reductase (NADPH) (n-C6:0) | H+ + NADPH + trans-Hex-2-enoyl-[acyl-carrier protein] => Hexanoyl-ACP (n-C6:0ACP) + NADP+ | cytosol | 2.3.1.86 | ECs1861 | -
enoyl-[acyl-carrier-protein] reductase (NADPH) (n-C4:0) | But-2-enoyl-[acyl-carrier protein] + H+ + NADPH => Butyryl-ACP (n-C4:0ACP) + NADP+ | cytosol | 2.3.1.86 | ECs1861 | -
D-alanine-D-alanine ligase (reversible) | 2 D-Alanine + ATP <=> ADP + D-Alanyl-D-alanine + H+ + Phosphate | cytosol | 6.3.2.4 | ECs0431 or ECs0096 | -
UDP-N-acetylmuramoyl-L-alanyl-D-glutamyl-meso-2,6-diaminopimeloyl-D-alanyl-D-alanine synthetase | D-Alanyl-D-alanine + ATP + UDP-N-acetylmuramoyl-L-alanyl-D-gamma-glutamyl-meso-2,6-diaminopimelate => ADP + H+ + Phosphate + UDP-N-acetylmuramoyl-L-alanyl-D-glutamyl-meso-2,6-diaminopimeloyl-D-alanyl-D-alanine | cytosol | 6.3.2.10 | ECs0090 | -
phospho-N-acetylmuramoyl-pentapeptide-transferase (meso-2,6-diaminopimelate) | Undecaprenyl phosphate + UDP-N-acetylmuramoyl-L-alanyl-D-glutamyl-meso-2,6-diaminopimeloyl-D-alanyl-D-alanine => Undecaprenyl-diphospho-N-acetylmuramoyl-L-alanyl-D-glutamyl-meso-2,6-diaminopimeloyl-D-alanyl-D-alanine + UMP | cytosol | 2.7.8.13 | ECs0091 | -
UDP-N-acetylglucosamine-N-acetylmuramyl-(pentapeptide)pyrophosphoryl-undecaprenol N-acetylglucosamine transferase | UDP-N-acetyl-D-glucosamine + Undecaprenyl-diphospho-N-acetylmuramoyl-L-alanyl-D-glutamyl-meso-2,6-diaminopimeloyl-D-alanyl-D-alanine => H+ + Undecaprenyl-diphospho-N-acetylmuramoyl-(N-acetylglucosamine)-L-ala-D-glu-meso-2,6-diaminopimeloyl-D-ala-D-ala + UDP | cytosol | 2.4.1.227 | ECs0094 | -
Ethanolamine ammonia-lyase | Ethanolamine => Acetaldehyde + Ammonium | cytosol | 4.3.1.7 | ECs3311 and ECs3312 | -
fatty-acid-CoA ligase (decanoate transport via vectoral Co-A coupling) | ATP [cytosol] + CoA [cytosol] + Decanoate (n-C10:0) [periplasm] + H+ [periplasm] => AMP [cytosol] + Decanoyl-CoA (n-C10:0CoA) [cytosol] + H+ [cytosol] + Diphosphate [cytosol] | several | - | ECs2514 or ECs2408 | -
fatty-acid-CoA thioesterase (decanoate) | Decanoyl-CoA (n-C10:0CoA) + H2O => CoA + Decanoate (n-C10:0) + H+ | cytosol | 3.1.2.2 | ECs0506 | -
fatty-acid-CoA ligase (dodecanoate transport via vectoral Co-A coupling) | ATP [cytosol] + CoA [cytosol] + Dodecanoate (n-C12:0) [periplasm] + H+ [periplasm] => AMP [cytosol] + Dodecanoyl-CoA (n-C12:0CoA) [cytosol] + H+ [cytosol] + Diphosphate [cytosol] | several | - | ECs2408 or ECs2514 | -
fatty-acid-CoA thioesterase (dodecanoate) | Dodecanoyl-CoA (n-C12:0CoA) + H2O => CoA + Dodecanoate (n-C12:0) + H+ | cytosol | 3.1.2.2 | ECs0506 | -
fatty-acid-CoA ligase (tetradecanoate transport via vectoral Co-A coupling) | ATP [cytosol] + CoA [cytosol] + H+ [periplasm] + tetradecanoate (n-C14:0) [periplasm] => AMP [cytosol] + H+ [cytosol] + Diphosphate [cytosol] + Tetradecanoyl-CoA (n-C14:0CoA) [cytosol] | several | - | ECs2408 or ECs2514 | -
fatty-acid-CoA thioesterase (tetradecanoate) | H2O + Tetradecanoyl-CoA (n-C14:0CoA) => CoA + H+ + tetradecanoate (n-C14:0) | cytosol | 3.1.2.2 | ECs0506 | -
fatty-acid-CoA ligase (tetradecenoate transport via vectoral Co-A coupling) | ATP [cytosol] + CoA [cytosol] + H+ [periplasm] + tetradecenoate (n-C14:1) [periplasm] => AMP [cytosol] + H+ [cytosol] + Diphosphate [cytosol] + Tetradecenoyl-CoA (n-C14:1CoA) [cytosol] | several | - | ECs2408 or ECs2514 | -
fatty-acid-CoA thioesterase (tetradecenoate) | H2O + Tetradecenoyl-CoA (n-C14:1CoA) => CoA + H+ + tetradecenoate (n-C14:1) | cytosol | - | ECs0506 | -
fatty-acid-CoA ligase (hexadecanoate transport via vectoral Co-A coupling) | ATP [cytosol] + CoA [cytosol] + H+ [periplasm] + Hexadecanoate (n-C16:0) [periplasm] => AMP [cytosol] + H+ [cytosol] + Palmitoyl-CoA (n-C16:0CoA) [cytosol] + Diphosphate [cytosol] | several | - | ECs2408 or ECs2514 | -
fatty-acid-CoA thioesterase (hexadecanoate) | H2O + Palmitoyl-CoA (n-C16:0CoA) => CoA + H+ + Hexadecanoate (n-C16:0) | cytosol | 3.1.2.2, 3.1.2.22 | ECs0506 | -
fatty-acid-CoA ligase (hexadecenoate transport via vectoral Co-A coupling) | ATP [cytosol] + CoA [cytosol] + H+ [periplasm] + Hexadecenoate (n-C16:1) [periplasm] => AMP [cytosol] + H+ [cytosol] + Hexadecenoyl-CoA (n-C16:1CoA) [cytosol] + Diphosphate [cytosol] | several | - | ECs2514 or ECs2408 | -
fatty-acid-CoA thioesterase (hexadecenoate) | H2O + Hexadecenoyl-CoA (n-C16:1CoA) => CoA + H+ + Hexadecenoate (n-C16:1) | cytosol | - | ECs0506 | -
fatty-acid-CoA ligase (octadecanoate transport via vectoral Co-A coupling) | ATP [cytosol] + CoA [cytosol] + H+ [periplasm] + octadecanoate (n-C18:0) [periplasm] => AMP [cytosol] + H+ [cytosol] + Diphosphate [cytosol] + Stearoyl-CoA (n-C18:0CoA) [cytosol] | several | - | ECs2408 or ECs2514 | -
fatty-acid-CoA thioesterase (octadecanoate) | H2O + Stearoyl-CoA (n-C18:0CoA) => CoA + H+ + octadecanoate (n-C18:0) | cytosol | 3.1.2.2 | ECs0506 | -
fatty-acid-CoA ligase (octadecenoate transport via vectoral Co-A coupling) | ATP [cytosol] + CoA [cytosol] + H+ [periplasm] + octadecenoate (n-C18:1) [periplasm] => AMP [cytosol] + H+ [cytosol] + Octadecenoyl-CoA (n-C18:1CoA) [cytosol] + Diphosphate [cytosol] | several | - | ECs2514 or ECs2408 | -
fatty-acid-CoA thioesterase (octadecenoate) | H2O + Octadecenoyl-CoA (n-C18:1CoA) => CoA + H+ + octadecenoate (n-C18:1) | cytosol | - | ECs0506 | -
fatty-acid-CoA ligase (hexanoate transport via vectoral Co-A coupling) | ATP [cytosol] + CoA [cytosol] + H+ [periplasm] + Hexanoate (n-C6:0) [periplasm] => AMP [cytosol] + H+ [cytosol] + Hexanoyl-CoA (n-C6:0CoA) [cytosol] + Diphosphate [cytosol] | several | - | ECs2514 or ECs2408 | -
fatty-acid-CoA thioesterase (hexanoate) | H2O + Hexanoyl-CoA (n-C6:0CoA) => CoA + H+ + Hexanoate (n-C6:0) | cytosol | - | ECs0506 | -
fatty-acid-CoA ligase (octanoate transport via vectoral Co-A coupling) | ATP [cytosol] + CoA [cytosol] + H+ [periplasm] + octanoate (n-C8:0) [periplasm] => AMP [cytosol] + H+ [cytosol] + Octanoyl-CoA (n-C8:0CoA) [cytosol] + Diphosphate [cytosol] | several | - | ECs2514 or ECs2408 | -
fatty-acid-CoA thioesterase (octanoate) | H2O + Octanoyl-CoA (n-C8:0CoA) => CoA + H+ + octanoate (n-C8:0) | cytosol | - | ECs0506 | -
glucosamine-1-phosphate N-acetyltransferase | Acetyl-CoA + D-Glucosamine 1-phosphate => N-Acetyl-D-glucosamine 1-phosphate + CoA + H+ | cytosol | 2.3.1.157, 2.3.1.4 | ECs4672 | -
UDP-N-acetylglucosamine diphosphorylase | N-Acetyl-D-glucosamine 1-phosphate + H+ + UTP => Diphosphate + UDP-N-acetyl-D-glucosamine | cytosol | 2.7.7.23 | ECs4672 | -
UDP-N-acetylglucosamine:undecaprenylphosphate N-acetylglucosamine -1-phosphate transferase | UDP-N-acetyl-D-glucosamine + Undecaprenyl phosphate => UMP + Undecaprenyl diphospho N-acetyl-glucosamine | cytosol | - | ECs4717 | -
UDP-N-acetyl-D-mannosaminuronic acid transferase | UDP-N-acetyl-D-mannosaminouronate + Undecaprenyl diphospho N-acetyl-glucosamine => H+ + UDP + Undecaprenyl-diphospho-N-acetylglucosamine-N-acetylmannosaminuronate | cytosol | 2.4.1.180 | ECs4728 | -
dTDP-N-4-acetamido-4,6-dideoxy-D-galactose transferase | dTDP-4-acetamido-4,6-dideoxy-D-galactose + Undecaprenyl-diphospho-N-acetylglucosamine-N-acetylmannosaminuronate => dTDP + H+ + Undecaprenyl-diphospho N-acetylglucosamine-N-acetylmannosaminuronate-N-acetamido-4,6-dideoxy-D-galactose | cytosol | 2.4.1.325 | ECs4726 | -
UDP-N-acetylglucosamine 2-epimerase | UDP-N-acetyl-D-glucosamine <=> UDP-N-acetyl-D-mannosamine | cytosol | 5.1.3.14 | ECs4719 | -
UDP-N-acetyl-D-mannosamine oxidoreductase | H2O + 2 NAD+ + UDP-N-acetyl-D-mannosamine => 3 H+ + 2 NADH + UDP-N-acetyl-D-mannosaminouronate | cytosol | 1.1.1.336 | ECs4720 | -
UDP-N-acetylglucosamine 1-carboxyvinyltransferase | Phosphoenolpyruvate + UDP-N-acetyl-D-glucosamine => Phosphate + UDP-N-acetyl-3-O-(1-carboxyvinyl)-D-glucosamine | cytosol | 2.5.1.7 | ECs4068 | -
UDP-N-acetylenolpyruvoylglucosamine reductase | H+ + NADPH + UDP-N-acetyl-3-O-(1-carboxyvinyl)-D-glucosamine => NADP+ + UDP-N-acetylmuramate | cytosol | 1.3.1.98 | ECs4899 | -
UDP-N-acetylmuramoyl-L-alanine synthetase | L-Alanine + ATP + UDP-N-acetylmuramate => ADP + H+ + Phosphate + UDP-N-acetylmuramoyl-L-alanine | cytosol | 6.3.2.8 | ECs0095 | -
UDP-N-acetylmuramoyl-L-alanyl-D-glutamate synthetase | ATP + D-Glutamate + UDP-N-acetylmuramoyl-L-alanine => ADP + H+ + Phosphate + UDP-N-acetylmuramoyl-L-alanyl-D-glutamate | cytosol | 6.3.2.9 | ECs0092 | -
UDP-N-acetylmuramoyl-L-alanyl-D-glutamyl-meso-2,6-diaminopimelate synthetase | meso-2,6-Diaminoheptanedioate + ATP + UDP-N-acetylmuramoyl-L-alanyl-D-glutamate => ADP + H+ + Phosphate + UDP-N-acetylmuramoyl-L-alanyl-D-gamma-glutamyl-meso-2,6-diaminopimelate | cytosol | 6.3.2.13 | ECs0089 | -
glucose-1-phosphate thymidylyltransferase | dTTP + D-Glucose 1-phosphate + H+ => dTDPglucose + Diphosphate | cytosol | 2.7.7.24 | ECs4722 | -
dTDPglucose 4,6-dehydratase | dTDPglucose => dTDP-4-dehydro-6-deoxy-D-glucose + H2O | cytosol | 4.2.1.46 | ECs4721 | -
dTDP-4-amino-4,6-dideoxy-D-glucose transaminase | dTDP-4-dehydro-6-deoxy-D-glucose + L-Glutamate => 2-Oxoglutarate + dTDP-4-amino-4,6-dideoxy-D-galactose | cytosol | 2.6.1.59 | ECs4724 | -
dTDP-4-amino-4,6-dideoxy-D-glucose acetyltransferase | Acetyl-CoA + dTDP-4-amino-4,6-dideoxy-D-galactose => CoA + dTDP-4-acetamido-4,6-dideoxy-D-galactose + H+ | cytosol | 2.3.1.210 | ECs4723 | -
UTP-glucose-1-phosphate uridylyltransferase (irreversible) | D-Glucose 1-phosphate + H+ + UTP => Diphosphate + UDPglucose | cytosol | 2.7.7.64, 2.7.7.9 | ECs1738 | -
UDPglucose 6-dehydrogenase | H2O + 2 NAD+ + UDPglucose => 3 H+ + 2 NADH + UDP-D-glucuronate | cytosol | 1.1.1.22 | ECs2829 | -
glutamine-fructose-6-phosphate transaminase | D-Fructose 6-phosphate + L-Glutamine => D-Glucosamine 6-phosphate + L-Glutamate | cytosol | 2.6.1.16 | ECs4671 | -
phosphoglucosamine mutase | D-Glucosamine 1-phosphate <=> D-Glucosamine 6-phosphate | cytosol | 5.4.2.10 | ECs4055 | -
glutamate racemase | D-Glutamate <=> L-Glutamate | cytosol | 5.1.1.3 | ECs4898 | -
myo-inositol 1-phosphatase | H2O + 1D-myo-Inositol 1-phosphate => myo-Inositol + Phosphate | cytosol | 3.1.3.25 | ECs3399 | -
undecaprenyl-diphosphatase | H2O + Undecaprenyl diphosphate => H+ + Phosphate + Undecaprenyl phosphate | cytosol | - | ECs0921 or ECs1851 or ECs3940 | -
Undecaprenyl phosphate 4-amino-4-deoxy L-arabinose synthase | Undecaprenyl phosphate + uridine 5''-diphospho-{beta}-4-deoxy-4-amino-L-arabinose => undecaprenyl phosphate-4-amino-4-deoxy-L-arabinose + UDP | cytosol | - | ECs3142 | -
undecaprenyl-diphosphatase (periplasm) | H2O + Undecaprenyl diphosphate => H+ + Phosphate + Undecaprenyl phosphate | periplasm | - | ECs1851 or ECs3940 or ECs0921 | -
GDP-4-dehydro-6-deoxy-D-mannose epimerase | GDP-4-dehydro-6-deoxy-D-mannose => GDP-4-oxo-L-fucose | cytosol | 5 | ECs2857 | -
GDP-4-oxo-L-fucose reductase | GDP-4-oxo-L-fucose + H+ + NADPH => GDP-L-fucose + NADP+ | cytosol | 1.1.1.271 | ECs2857 | -
GDP-mannose mannosyl hydrolase | GDP-D-mannose + H2O => GDP + H+ + D-Mannose | cytosol | - | ECs2856 | -
GDP-mannose phyrophosphatase | GDP-D-mannose + H2O => GMP + 2 H+ + D-Mannose 1-phosphate | cytosol | 3.6.1.-, 3.6.1.21 | ECs3329 | -
mannose-1-phosphate guanylyltransferase (GDP) | GDP + H+ + D-Mannose 1-phosphate => GDP-D-mannose + Phosphate | cytosol | 2.7.7.22 | ECs2854 | -
GDP-D-mannose dehydratase | GDP-D-mannose => GDP-4-dehydro-6-deoxy-D-mannose + H2O | cytosol | 4.2.1.47 | ECs2858 | -

Genes: ECs1038, ECs0182, ECs1471, ECs3207, ECs1473, ECs3693, ECs1472, ECs4726, ECs4717, ECs4728, ECs0431, ECs0096, ECs1861, ECs3311, ECs3312, ECs0455, ECs0506, ECs2514, ECs2408, ECs4672, ECs4722, ECs1738, ECs2857, ECs2856, ECs3329, ECs4671, ECs4898, ECs2858, ECs2854, ECs3399, ECs0091, ECs4055, ECs4723, ECs4724, ECs4721, ECs0089, ECs4720, ECs4719, ECs4068, ECs0094, ECs0092, ECs0095, ECs4899, ECs0921, ECs1851, ECs3940, ECs2829, ECs0090, ECs3142

Subsystem: Cell Envelope Biosynthesis